One subsystem of AGORA2 Salmonella enterica subsp enterica serovar Paratyphi C strain, a genome-scale metabolic model of Salmonella enterica subsp enterica serovar Paratyphi C strain, version 2.01: 22 reactions and 36 genes.

reaction | equation | compartment | EC | gene rule | PMID
aconitase (half-reaction A, Citrate hydro-lyase) | Citrate <-> cis-Aconitate + H2O | cytosol | 4.2.1.3 | SPC_RS00805 or (SPC_RS10055 and SPC_RS10055) | -
aconitase (half-reaction B, Isocitrate hydro-lyase) | cis-Aconitate + H2O <-> Isocitrate | cytosol | 4.2.1.3 | SPC_RS00805 or (SPC_RS10055 and SPC_RS10055) | -
isocitrate dehydrogenase NAD irreversible | Isocitrate + NAD+ -> 2-Oxoglutarate + CO2 + NADH | cytosol | - | - | -
2-oxoglutarate dehydrogenase | 2-Oxoglutarate + H+ + Thiamine diphosphate -> 3-Carboxy-1-hydroxypropyl-ThPP + CO2 | cytosol | 1.2.4.2 | 476213.4.792_11.peg or 476213.4.793_12.peg | -
3-Carboxy-1-hydroxypropyl-ThPP:lipoamide | 3-Carboxy-1-hydroxypropyl-ThPP + lipoamide <-> S-Succinyldihydrolipoamide + Thiamine diphosphate | cytosol | 1.2.4.2 | 476213.4.792_11.peg or 476213.4.793_12.peg | -
Isocitrate Dehydrogenase (NADP) | Isocitrate + NADP+ -> 2-Oxoglutarate + CO2 + NADPH | cytosol | 1.1.1.42 | 476213.4.2580_7.peg | -
Isocitrate lyase | Isocitrate -> glyoxylate + Succinate | cytosol | 4.1.3.1 | 476213.4.4305_41.peg | -
succinate dehydrogenase | FAD + Succinate -> FADH2 + Fumarate | cytosol | - | - | -
fumarate reductase | Fumarate + Menaquinol 8 -> Menaquinone 8 + Succinate | cytosol | 1.3.99.1 | 476213.4.4523_26.peg or 476213.4.4524_24.peg or 476213.4.4526_22.peg | -
succinate dehydrogenase (irreversible) (menaquinone8) | Menaquinone 8 + Succinate -> Fumarate + Menaquinol 8 | cytosol | - | 476213.4.788_29.peg or 476213.4.789_33.peg | -
fumarate reductase | 2-Demethylmenaquinol 8 + Fumarate -> 2-Demethylmenaquinone 8 + Succinate | cytosol | 1.3.99.1 | 476213.4.4523_26.peg or 476213.4.4524_24.peg or 476213.4.4526_22.peg | -
succinate dehydrogenase (irreversible) | Ubiquinone-8 + Succinate -> Fumarate + Ubiquinol-8 | cytosol | 1.3.5.2 | 476213.4.788_29.peg or 476213.4.789_33.peg | -
fumarate reductase | Fumarate + Ubiquinol-8 -> Ubiquinone-8 + Succinate | cytosol | 1.3.99.1 | - | -
succinyl-CoA synthetase (ADP-forming) | ATP + CoA + Succinate <-> ADP + phosphate + Succinyl-CoA | cytosol | 6.2.1.5 | 476213.4.794_21.peg or 476213.4.795_20.peg | -
succinyl-CoA:enzyme N6-(dihydrolipoyl)lysine S-succinyltransferase, irreversible | dihydrolipoamide + Succinyl-CoA -> S-Succinyldihydrolipoamide + CoA | cytosol | - | 476213.4.792_11.peg or 476213.4.793_12.peg | -
Fumarase | Fumarate + H2O <-> L-malate | cytosol | 4.2.1.2 | 476213.4.2323_36.peg or 476213.4.2324_34.peg or 476213.4.4426_35.peg or 476213.4.813.peg | -
Malate Dehydrogenase | L-malate + NAD+ <-> H+ + NADH + Oxaloacetate | cytosol | 1.1.1.299, 1.1.1.37 | 476213.4.3210_38.peg or 476213.4.3488_38.peg | -
Oxaloacetate synthase, reversible | Citrate + CoA + H+ <-> Acetyl-CoA + H2O + Oxaloacetate | cytosol | 2.3.3.1, 2.3.3.3, 4.1.3.7 | 476213.4.786.peg | -
phosphoenolpyruvate carboxykinase | ATP + Oxaloacetate -> ADP + CO2 + Phosphoenolpyruvate | cytosol | 4.1.1.49 | SPC_RS17745 | -
malic enzyme (NAD) | L-malate + NAD+ -> CO2 + NADH + Pyruvate | cytosol | 1.1.1.38 | SPC_RS10815 or WP_000450501.1 | -
Citrate Lyase | Citrate -> Acetate + Oxaloacetate | cytosol | 4.1.3.6 | (SPC_RS00295 or SPC_RS03125) or (SPC_RS00300 or SPC_RS03120) or (SPC_RS03130 or SPC_RS00290) | -
succinate dehyrdogenase | FADH2 + Ubiquinone-8 <-> FAD + Ubiquinol-8 | cytosol | 1.3.99.1 | ((WP_000775559.1 or SPC_RS03630 or SPC_RS22395) and (SPC_RS22390 or SPC_RS03635)) or SPC_RS03620 or SPC_RS03625 | -

Genes: 476213.4.792_11.peg, 476213.4.793_12.peg, SPC_RS00805, SPC_RS10055, SPC_RS00295, SPC_RS03125, SPC_RS00300, SPC_RS03120, SPC_RS03130, SPC_RS00290, 476213.4.4523_26.peg, 476213.4.4524_24.peg, 476213.4.4526_22.peg, 476213.4.2323_36.peg, 476213.4.2324_34.peg, 476213.4.4426_35.peg, 476213.4.813.peg, 476213.4.2580_7.peg, 476213.4.4305_41.peg, 476213.4.3210_38.peg, 476213.4.3488_38.peg, SPC_RS10815, WP_000450501.1, 476213.4.786.peg, SPC_RS17745, WP_000775559.1, SPC_RS03630, SPC_RS22395, SPC_RS22390, SPC_RS03635, SPC_RS03620, SPC_RS03625, 476213.4.788_29.peg, 476213.4.789_33.peg, 476213.4.794_21.peg, 476213.4.795_20.peg

Subsystem: Citric acid cycle